Vitamins and Cofactor Biosynthesis in Halomonas
Subsystem of Model Exported from COBRA Toolbox (EnuhBlaise/Halomonas-elongata-Genome-Scale-Model), a genome-scale metabolic model of Halomonas. It holds 3 reactions and 3 genes.
The model file names no subsystems; reactions are grouped by the subsystem or pathway that their identifiers have in BiGG, VMH, KEGG or MetaCyc, so a group may be only a fragment of its pathway.

- H2O + Coenzyme A -> 2 H+ + Adenosine 3',5'-bisphosphate + Pantetheine 4'-phosphate in the unknownCompartment1. Acyl Carrier Protein Synthase (EC 3.6.1.-), encoded by fig_2745_489_peg_1219.
- H+ + Flavin adenine dinucleotide reduced + 5,10-Methylenetetrahydrofolate -> Flavin adenine dinucleotide oxidized + 5-Methyltetrahydrofolate in the unknownCompartment1. 5,10-methylenetetrahydrofolate reductase (FADH2) (EC 1.7.99.5), encoded by fig_2745_489_peg_1691.
- L-Cysteine + CTP + D-4'-Phosphopantothenate -> Phosphate + H+ + N-((R)-4-Phosphopantothenoyl)-L-cysteine + CDP in the unknownCompartment1. Phosphopantothenate-cysteine ligase (EC 6.3.2.5), encoded by fig_2745_489_peg_3429.